One subsystem of Lactobacillus crispatus strain UMNLC11 (Tjmoutinho/Lactobacillus), a genome-scale metabolic model of Lactobacillus crispatus: 4 reactions and 3 genes.
The model file names no subsystems; reactions are grouped by the subsystem or pathway that their identifiers have in BiGG, VMH, KEGG or MetaCyc, so a group may be only a fragment of its pathway.

- H+ + L-Tyrosine -> CO2 + Tyramine in the cytosol. L-tyrosine carboxy-lyase (tyramine-forming) (EC 4.1.1.25, 4.1.1.28), encoded by 47770__SBML_DOTLSBML_DOT__peg_._214.
- H+ + L-Dopa <-> CO2 + Dopamine in the cytosol. 3,4-Dihydroxy-L-phenylalanine carboxy-lyase (EC 4.1.1.25, 4.1.1.28), encoded by 47770__SBML_DOTLSBML_DOT__peg_._214.
- O2 + 2 p-hydroxyphenylpyruvate <-> 2 CO2 + 2 4-Hydroxyphenylacetate in the cytosol. 4-Hydroxyphenylpyruvate:oxygen oxidoreductase (decarboxylating) (EC 1.2.3.13), encoded by 47770__SBML_DOTLSBML_DOT__peg_._924.
- NAD + 3,4-Dihydroxyphenylethyleneglycol <-> NADH + H+ + 3,4-Dihydroxymandelaldehyde in the cytosol. 3,4-Dihydroxyphenylethyleneglycol:NAD+ oxidoreductase (EC 1.1.1.1), encoded by 47770__SBML_DOTLSBML_DOT__peg_._1780.

Genes: 47770__SBML_DOTLSBML_DOT__peg_._214, 47770__SBML_DOTLSBML_DOT__peg_._924, 47770__SBML_DOTLSBML_DOT__peg_._1780

Subsystem: Tyrosine metabolism